reduced_model_S22 (LewisLabUCSD/iCHO3K): INTRACELLULAR DEMAND
Organism: an organism or community that the file does not name
10 reactions.

Boundary reactions, nucleus, leaves the system: 1-alpha,25-dihydroxyvitamin d3.

Boundary reactions, cytosol, leaves the system: 4,6-dihydroxyquinoline; quinoline-4,8-diol; 5-methoxyindoleacetate.

Boundary reactions, endoplasmic reticulum, leaves the system: glucosyl, fucosyl-polypeptide; rac-4-hydroxy-4-o-(beta-d-glucuronide)-all-trans-retinoate; glycophosphatidylinositol (gpi) signal sequence (c-terminal peptide).

Boundary reactions, Golgi apparatus, leaves the system: n-acetylneuraminate, galactosyl, n-acetylglucosaminyl, fucosyl-polypeptide; alpha dystroglycan.

Boundary reactions, lysosome, leaves the system: protein-linked asparagine residue (n-glycosylation site).